One subsystem of lane121s003962_megahit (franciscozorrilla/soil_auxo), a genome-scale metabolic model of an organism or community that the file does not name: 17 reactions and 15 genes.
The model file names no subsystems; reactions are grouped by the subsystem or pathway that their identifiers have in BiGG, VMH, KEGG or MetaCyc, so a group may be only a fragment of its pathway.

1. S-adenosylhomocysteine nucleosidase, EC 3.2.2.9
   S-Adenosyl-L-homocysteine + H2O → Adenine + S-Ribosyl-L-homocysteine  (cytosol)
   Genes: k141_863_flag_1_multi_6_0000_len_8982_4

2. Adenosylhomocysteinase, EC 3.3.1.1
   S-Adenosyl-L-homocysteine + H2O ⇌ Adenosine + L-Homocysteine  (cytosol)
   Genes: k141_1443_flag_1_multi_4_7689_len_4035_2

3. Methionine synthase, EC 2.1.1.13
   5-Methyltetrahydrofolate + L-Homocysteine → H+ + L-Methionine + 5,6,7,8-Tetrahydrofolate  (cytosol)
   Genes: k141_591_flag_1_multi_6_0000_len_5185_6 or k141_858_flag_1_multi_5_0000_len_1581_1

4. Methionine adenosyltransferase, EC 2.5.1.6
   ATP + H2O + L-Methionine → S-Adenosyl-L-methionine + Phosphate + Diphosphate  (cytosol)
   Genes: k141_876_flag_1_multi_4_0000_len_1681_2

5. Methionine g lyase, EC 4.4.1.11
   H2O + L-Methionine → 2-Oxobutanoate + Methanethiol + Ammonium  (cytosol)
   Genes: k141_916_flag_1_multi_4_0000_len_4868_2

6. O acetylhomoserine  thiol  lyase, EC 2.5.1.49
   O Acetyl L homoserine + Methanethiol → Acetate + H+ + L-Methionine  (cytosol)

7. Metb1 (rev), EC 2.5.1.48
   O Acetyl L homoserine + L-Cysteine ⇌ Acetate + L-Cystathionine + H+  (cytosol)
   Genes: k141_1235_flag_1_multi_4_0000_len_1531_2 or k141_1428_flag_1_multi_5_0000_len_4422_5

8. Cystathionine b-lyase, EC 4.4.1.8
   L-Cystathionine + H2O → L-Homocysteine + Ammonium + Pyruvate  (cytosol)
   Genes: k141_1238_flag_1_multi_5_0000_len_3800_3

9. O-succinylhomoserine lyase (H2S), EC 2.5.1.-, 2.5.1.48
   Hydrogen sulfide + O-Succinyl-L-homoserine ⇌ H+ + L-Homocysteine + Succinate  (cytosol)
   Genes: k141_1235_flag_1_multi_4_0000_len_1531_2 or k141_1428_flag_1_multi_5_0000_len_4422_5 or k141_41_flag_1_multi_5_0000_len_10853_9

10. Methionine oxidation (spontaneous)
   Hydrogen peroxide + L-Methionine → H2O + L-Methionine Sulfoxide  (cytosol)
   Genes: none (spontaneous)

11. L-methionine-S-oxide reductase, EC 1.8.4.13, 1.8.4.14
   L-Methionine Sulfoxide + Reduced thioredoxin → H2O + L-Methionine + Oxidized thioredoxin  (cytosol)
   Genes: k141_258_flag_1_multi_5_0000_len_2763_2 or k141_657_flag_1_multi_5_0000_len_15262_13 or k141_657_flag_1_multi_5_0000_len_15262_14 or (k141_258_flag_1_multi_5_0000_len_2763_2 and k141_657_flag_1_multi_5_0000_len_15262_13)

12. Methionine oxidation 2 (spontaneous)
   Hydrogen peroxide + L-Methionine → H2O + L-methionine-R-sulfoxide  (cytosol)
   Genes: none (spontaneous)

13. L-methionine-R-sulfoxide reductase, EC 1.8.4.14
   L-methionine-R-sulfoxide + Reduced thioredoxin → H2O + L-Methionine + Oxidized thioredoxin  (cytosol)
   Genes: k141_1380_flag_1_multi_3_0000_len_1884_2 or k141_258_flag_1_multi_5_0000_len_2763_2 or k141_657_flag_1_multi_5_0000_len_15262_14 or (k141_1380_flag_1_multi_3_0000_len_1884_2 and k141_258_flag_1_multi_5_0000_len_2763_2)

14. Homoserine O trans acetylase, EC 2.3.1.31
   Acetyl-CoA + L-Homoserine → O Acetyl L homoserine + CoA  (cytosol)
   Genes: k141_1365_flag_1_multi_4_9971_len_8301_9 or k141_41_flag_1_multi_5_0000_len_10853_9

15. O acetylhomoserine  thiol  lyase, EC 2.5.1.49
   O Acetyl L homoserine + Hydrogen sulfide → Acetate + H+ + L-Homocysteine  (cytosol)
   Genes: k141_1428_flag_1_multi_5_0000_len_4422_5 or k141_41_flag_1_multi_5_0000_len_10853_9

16. O-succinylhomoserine lyase (L-cysteine), EC 2.5.1.48
   L-Cysteine + O-Succinyl-L-homoserine → L-Cystathionine + H+ + Succinate  (cytosol)
   Genes: k141_1235_flag_1_multi_4_0000_len_1531_2 or k141_1428_flag_1_multi_5_0000_len_4422_5 or k141_41_flag_1_multi_5_0000_len_10853_9

17. O succinylhomoserine lyase  elimination   reversible, EC 2.5.1.48, 4.2.99.9
   H2O + O-Succinyl-L-homoserine → 2-Oxobutanoate + H+ + Ammonium + Succinate  (cytosol)
   Genes: k141_1235_flag_1_multi_4_0000_len_1531_2 or k141_1428_flag_1_multi_5_0000_len_4422_5

Subsystem: Methionine Metabolism